AGORA2 Escherichia coli P0302308 14: Lysine metabolism
Organism: Escherichia coli P0302308 14
15 reactions and 11 genes.

- L-Aspartate 4-semialdehyde + Pyruvate ⇌ 4-hydroxy-tetrahydrodipicolinate + H2O + H+ in the cytosol. 4-hydroxy-tetrahydrodipicolinate synthase, encoded by 1116162.3.2734.peg.
- 4-hydroxy-tetrahydrodipicolinate + H+ + NADH ⇌ H2O + NAD+ + 2,3,4,5-Tetrahydrodipicolinate in the cytosol. 4-hydroxy-tetrahydrodipicolinate reductase, encoded by 1116162.3.22.peg.
- H2O + Succinyl-CoA + 2,3,4,5-Tetrahydrodipicolinate → CoA + N-Succinyl-2-L-amino-6-oxoheptanedioate in the cytosol. tetrahydrodipicolinate succinylase (EC 2.3.1.117), encoded by 1116162.3.184.peg.
- 2-Oxoglutarate + N-Succinyl-LL-2,6-diaminoheptanedioate ⇌ L-glutamate + N-Succinyl-2-L-amino-6-oxoheptanedioate in the cytosol. succinyldiaminopimelate transaminase (EC 2.6.1.17), encoded by 1116162.3.3714_8.peg.
- 5-Aminopentanoate + 2-Oxoglutarate ⇌ L-glutamate + 5-Oxopentanoate in the cytosol. 5-aminopentanoate:2-oxoglutarate aminotransferase (EC 2.6.1.48), no gene assigned.
- H2O + NAD+ + 5-Oxopentanoate ⇌ Glutarate + 2 H+ + NADH in the cytosol. glutarate-semialdehyde:NAD+ oxidoreductase (EC 1.2.1.20), no gene assigned.
- ATP + CoA + Glutarate → ADP + glutaryl-CoA(5-) + phosphate in the cytosol. glutaryl-CoA synthetase (EC 6.2.1.6), no gene assigned.
- H2O + N6-Acetyl-LL-2,6-diaminoheptanedioate ⇌ LL-2,6-Diaminoheptanedioate + Acetate in the cytosol. N-acetyl-L,L-diaminopimelate deacetylase (EC 3.5.1.47), encoded by 1116162.3.4218_17.peg.
- LL-2,6-Diaminoheptanedioate ⇌ meso-2,6-Diaminoheptanedioate in the cytosol. diaminopimelate epimerase (EC 5.1.1.7), encoded by ECP030230814_RS21215.
- meso-2,6-Diaminoheptanedioate + H+ → CO2 + L-lysine in the cytosol. diaminopimelate decarboxylase (EC 4.1.1.20), encoded by 1116162.3.2389_21.peg.
- L-lysine ⇌ (3S)-3,6-Diaminohexanoate in the cytosol. Lysine 2,3-aminomutase (EC 5.4.3.2), encoded by ECP030230814_RS23110.
- H+ + L-lysine → 1,5-Diaminopentane + CO2 in the cytosol. lysine decarboxylase (EC 4.1.1.18), encoded by ECP030230814_RS22920 or ECP030230814_RS01005.
- 1,5-Diaminopentane + 2-Oxoglutarate → L-glutamate + H2O + H+ + Piperideine in the cytosol. Cadaverine aminotranferase, no gene assigned.
- 2 H2O + NAD+ + Piperideine → 5-Aminopentanoate + H+ + NADH in the cytosol. Piperideine dehydrogenase (EC 1.5.1), no gene assigned.
- H2O + N-Succinyl-LL-2,6-diaminoheptanedioate → LL-2,6-Diaminoheptanedioate + Succinate in the cytosol. succinyl-diaminopimelate desuccinylase (EC 3.5.1.18), encoded by 1116162.3.2725.peg.

Genes: 1116162.3.22.peg, 1116162.3.2734.peg, 1116162.3.4218_17.peg, 1116162.3.2389_21.peg, ECP030230814_RS21215, ECP030230814_RS23110, ECP030230814_RS22920, ECP030230814_RS01005, 1116162.3.2725.peg, 1116162.3.3714_8.peg, 1116162.3.184.peg